AGORA2 Enterococcus faecalis UAA905: Folate metabolism
Organism: Enterococcus faecalis UAA905
22 reactions and 15 genes.

1. 4-amino-4-deoxychorismate synthase (ADCS), EC 2.6.1.85
   chorismate + L-glutamine → 4-amino-4-deoxychorismate + L-glutamate  (cytosol)

2. 4-aminobenzoate synthase (ADCL), EC 4.1.3.38
   4-amino-4-deoxychorismate → 4-Aminobenzoate + H+ + Pyruvate  (cytosol)

3. dihydropteroate synthase (DHPS), EC 2.5.1.15
   2-Amino-4-hydroxy-6-hydroxymethyl-7,8-dihydropteridine + 4-Aminobenzoate → Dihydropteroate + H2O  (cytosol)
   Genes: SCO_RS16860

4. dihydrofolate synthase (DHFS), EC 6.3.2.12
   ATP + Dihydropteroate + L-glutamate → ADP + 7,8-Dihydrofolate + H+ + phosphate  (cytosol)
   Genes: 1157374.3.2391_11_19.peg

5. dihydrofolate reductase (DHFOR2), EC 1.5.1.3
   7,8-Dihydrofolate + NADP+ ⇌ Folate + NADPH  (cytosol)
   Genes: SCO_RS10715

6. Dihydrofolate Reductase (DHFR), EC 1.5.1.3
   7,8-Dihydrofolate + H+ + NADPH ⇌ NADP+ + 5,6,7,8-Tetrahydrofolate  (cytosol)
   Genes: 1157374.3.1467_12.peg or 1157374.3.302_12.peg

7. TetrahydrofolateL-glutamate gamma-ligase (ADP-forming) (FPGS_tm), EC 6.3.2.17
   ATP + L-glutamate + 5,6,7,8-Tetrahydrofolate → ADP + H+ + phosphate + Tetrahydrofolyl-[Glu](2)  (cytosol)
   Genes: 1157374.3.2391_11_19.peg

8. Formate-Tetrahydrofolate Ligase (FTHFL), EC 6.3.2.17
   ATP + Formate + 5,6,7,8-Tetrahydrofolate → 10-Formyltetrahydrofolate + ADP + phosphate  (cytosol)
   Genes: SCO_RS11410

9. Folylpolyglutamate Synthetase (10Fthf) (FPGS7), EC 6.3.2.17
   10-Formyltetrahydrofolate + ATP + 4 L-glutamate → 10-formyltetrahydrofolate-[Glu](5) + ADP + 3 H2O + H+ + phosphate  (cytosol)
   Genes: SCO_RS15430 and SCO_RS15430

10. Methenyltetrahydrofolate Cyclohydrolase (MTHFC), EC 3.5.4.9
   H2O + 5,10-Methenyltetrahydrofolate ⇌ 10-Formyltetrahydrofolate + H+  (cytosol)
   Genes: SCO_RS11410 or (SCO_RS07435 and SCO_RS07435)

11. dihydropteroate synthase (FOLD3), EC 2.5.1.15
   2-Amino-4-hydroxy-6-hydroxymethyl-7,8-dihydropteridine diphosphate + 4-Aminobenzoate → Dihydropteroate + Diphosphate  (cytosol)
   Genes: 1157374.3.2669.peg

12. alkaline phosphatase (Dihydroneopterin) (AKP1), EC 3.1.3.1
   7,8-dihydroneopterin 3-triphosphate(4-) + 3 H2O → Dihydroneopterin + 2 H+ + 3 phosphate  (cytosol)
   Genes: SCO_RS15550

13. dihydroneopterin aldolase (DHNPA), EC 4.1.2.25
   Dihydroneopterin → 2-Amino-4-hydroxy-6-hydroxymethyl-7,8-dihydropteridine + glycolaldehyde  (cytosol)
   Genes: 1157374.3.2673_7.peg

14. 2-amino-4-hydroxy-6-hydroxymethyldihydropteridine diphosphokinase (HPPK), EC 2.7.6.3
   2-Amino-4-hydroxy-6-hydroxymethyl-7,8-dihydropteridine + ATP → 2-Amino-4-hydroxy-6-hydroxymethyl-7,8-dihydropteridine diphosphate + AMP + H+  (cytosol)
   Genes: 1157374.3.2672.peg

15. Meso-diaminopimelate D-dehydrogenase (DAPMDH), EC 1.4.1.16
   meso-2,6-Diaminoheptanedioate + H2O + NADP+ ⇌ H+ + L-2-Amino-6-oxopimelate + NADPH + Ammonium  (cytosol)
   Genes: 1157374.3.1394.peg

16. 5-Formethyltetrahydrofolate Cyclo-Ligase (FTHFCL), EC 6.3.3.2
   5-formyltetrahydrofolate(2-) + ATP → ADP + 5,10-Methenyltetrahydrofolate + phosphate  (cytosol)
   Genes: SCO_RS15000

17. Methylenetetrahydrofolate Dehydrogenase (NADP) (MTHFD), EC 1.5.1.5
   5,10-Methylenetetrahydrofolate + NADP+ ⇌ 5,10-Methenyltetrahydrofolate + NADPH  (cytosol)
   Genes: SCO_RS07435 and SCO_RS07435

18. methylenetetrahydrofolate reductase NADPH2 (METFR), EC 1.5.1.20
   5-Methyltetrahydrofolate + NADP+ ⇌ 2 H+ + 5,10-Methylenetetrahydrofolate + NADPH  (cytosol)

19. GTP 7, 8-8, 9-Dihydrolase (r0120), EC 3.5.4.16
   GTP + H2O → Formamidopyrimidine nucleoside triphosphate  (cytosol)
   Genes: SCO_RS16870

20. Formamidopyrimidine Nucleoside Triphosphate 7, 8-8, 9-Dihydrolase (r0775), EC 3.5.4.16
   Formamidopyrimidine nucleoside triphosphate + H2O → 2,5-Diaminopyrimidine nucleoside triphosphate + Formate + H+  (cytosol)
   Genes: SCO_RS16870

21. GTP 7, 8-8, 9-Dihydrolase (r0777), EC 3.5.4.16
   2,5-Diaminopyrimidine nucleoside triphosphate → 2,5-Diamino-6-(5-triphosphoryl-3,4-trihydroxy-2-oxopentyl)- amino-4-oxopyrimidine  (cytosol)
   Genes: SCO_RS16870

22. 2-Amino-4-Hydroxy-6- (Erythro-1, 2, 3-Trihydroxypropyl) Dihydropteridine Triphosphate 7, 8-8, 9-Dihydrolase (r0708), EC 3.5.4.16
   7,8-dihydroneopterin 3-triphosphate(4-) + H2O → 2,5-Diamino-6-(5-triphosphoryl-3,4-trihydroxy-2-oxopentyl)- amino-4-oxopyrimidine  (cytosol)
   Genes: SCO_RS16870